One subsystem of SRR9205560.asm1 (Gibbons-Lab/2021_microbiome_course_data), a genome-scale metabolic model of an organism or community that the file does not name: 8 reactions and 2 genes.
The model file names no subsystems; reactions are grouped by the subsystem or pathway that their identifiers have in BiGG, VMH, KEGG or MetaCyc, so a group may be only a fragment of its pathway.

1. NADH hydratase
   H2O + NADH -> (R)-NADHX  (cytosol)
   Genes: k141_35_48 (can also be spontaneous)

2. NADHX epimerase
   Adenosine 5'-(3-{5-[(2S)-5-carbamoyl-2-hydroxy-3,4-dihydropyridin-1-yl]-5-deoxy-?-D-ribofuranosyl} dihydrogen diphosphate) <-> (R)-NADHX  (cytosol)
   Genes: k141_73_62

3. NADH hydratase
   H2O + NADH -> Adenosine 5'-(3-{5-[(2S)-5-carbamoyl-2-hydroxy-3,4-dihydropyridin-1-yl]-5-deoxy-?-D-ribofuranosyl} dihydrogen diphosphate)  (cytosol)
   Genes: k141_35_48 (can also be spontaneous)

4. NADHX dehydratase
   ADP + Adenosine 5'-(3-{5-[(2S)-5-carbamoyl-2-hydroxy-3,4-dihydropyridin-1-yl]-5-deoxy-?-D-ribofuranosyl} dihydrogen diphosphate) -> AMP + H+ + NADH + Phosphate  (cytosol)
   Genes: k141_73_62

5. NADPH hydratase
   H2O + NADPH -> (R)-NADPHX  (cytosol)
   Genes: k141_35_48 (can also be spontaneous)

6. NADPHX epimerase
   (R)-NADPHX <-> (S)-NADPHX  (cytosol)
   Genes: k141_73_62

7. NADPHX dehydratase
   ADP + (S)-NADPHX -> AMP + H+ + NADPH + Phosphate  (cytosol)
   Genes: k141_73_62

8. NADPH hydratase
   H2O + NADPH -> (S)-NADPHX  (cytosol)
   Genes: k141_35_48 (can also be spontaneous)

Subsystem: Metabolite Repair